A KEGG organism pathway
Organism: Streptomyces broussonetiae (Prokaryotes > Bacteria > Actinomycetota > Streptomyces)
Genes are placed on KEGG's reference pathway by orthology. The organism may not use every step.
Only part of this genome's gene assignments is listed here. (part 1 of 2)

[Reaction sequence 1]
1. Pyruvate <=> (S)-2-Acetolactate. (S)-2-Acetolactate + CO2 <=> 2 Pyruvate (R00226, EC 2.2.1.6). Catalysed by acetolactate synthase I/II/III large subunit: GQF42_17520, GQF42_30265, GQF42_34050; acetolactate synthase I/III small subunit: ilvN (GQF42_30270).
2. (S)-2-Acetolactate <=> 3-Hydroxy-3-methyl-2-oxobutanoic acid (R05071, EC 1.1.1.86). Catalysed by ketol-acid reductoisomerase: ilvC (GQF42_30275).
3. 3-Hydroxy-3-methyl-2-oxobutanoic acid <=> (R)-2,3-Dihydroxy-3-methylbutanoate. (R)-2,3-Dihydroxy-3-methylbutanoate + NADP+ <=> 3-Hydroxy-3-methyl-2-oxobutanoic acid + NADPH + H+ (R04440, EC 1.1.1.86). Catalysed by ketol-acid reductoisomerase: ilvC.
- Alternative to steps 2-3: (S)-2-Acetolactate => (R)-2,3-Dihydroxy-3-methylbutanoate. (R)-2,3-Dihydroxy-3-methylbutanoate + NADP+ <=> (S)-2-Acetolactate + NADPH + H+ (R04439, EC 1.1.1.86). Catalysed by ketol-acid reductoisomerase: ilvC.
4. (R)-2,3-Dihydroxy-3-methylbutanoate <=> 3-Methyl-2-oxobutanoic acid. (R)-2,3-Dihydroxy-3-methylbutanoate <=> 3-Methyl-2-oxobutanoic acid + H2O (R04441, EC 4.2.1.9). Catalysed by dihydroxy-acid dehydratase: ilvD (GQF42_24985).
5. 3-Methyl-2-oxobutanoic acid <=> L-Valine. L-Valine + 2-Oxoglutarate <=> 3-Methyl-2-oxobutanoic acid + L-Glutamate (R01214, EC 2.6.1.42). Catalysed by branched-chain amino acid aminotransferase: GQF42_10315, GQF42_30345, GQF42_41555.
6. New starting compound: 2-Oxobutanoate <=> (S)-2-Aceto-2-hydroxybutanoate. Pyruvate + 2-Oxobutanoate <=> (S)-2-Aceto-2-hydroxybutanoate + CO2 (R08648, EC 2.2.1.6). Catalysed by acetolactate synthase I/II/III large subunit: GQF42_17520, GQF42_30265, GQF42_34050; acetolactate synthase I/III small subunit: ilvN.
7. (S)-2-Aceto-2-hydroxybutanoate <=> (R)-3-Hydroxy-3-methyl-2-oxopentanoate (R05069, EC 1.1.1.86). Catalysed by ketol-acid reductoisomerase: ilvC.
8. (R)-3-Hydroxy-3-methyl-2-oxopentanoate <=> (R)-2,3-Dihydroxy-3-methylpentanoate. (R)-2,3-Dihydroxy-3-methylpentanoate + NADP+ <=> (R)-3-Hydroxy-3-methyl-2-oxopentanoate + NADPH + H+ (R05068, EC 1.1.1.86). Catalysed by ketol-acid reductoisomerase: ilvC.
9. (R)-2,3-Dihydroxy-3-methylpentanoate <=> (S)-3-Methyl-2-oxopentanoic acid. (R)-2,3-Dihydroxy-3-methylpentanoate <=> (S)-3-Methyl-2-oxopentanoic acid + H2O (R05070, EC 4.2.1.9). Catalysed by dihydroxy-acid dehydratase: ilvD.
10. (S)-3-Methyl-2-oxopentanoic acid <=> L-Isoleucine. L-Isoleucine + 2-Oxoglutarate <=> (S)-3-Methyl-2-oxopentanoic acid + L-Glutamate (R02199, EC 2.6.1.42). Catalysed by branched-chain amino acid aminotransferase: GQF42_10315, GQF42_30345, GQF42_41555.

[Reaction sequence 2]
1. D-Glyceraldehyde 3-phosphate + Pyruvate <=> 1-Deoxy-D-xylulose 5-phosphate. Pyruvate + D-Glyceraldehyde 3-phosphate <=> 1-Deoxy-D-xylulose 5-phosphate + CO2 (R05636, EC 2.2.1.7). Catalysed by 1-deoxy-D-xylulose-5-phosphate synthase: GQF42_07545, dxs (GQF42_32550).
2. 1-Deoxy-D-xylulose 5-phosphate <=> 2-C-Methyl-D-erythritol 4-phosphate. 2-C-Methyl-D-erythritol 4-phosphate + NADP+ <=> 1-Deoxy-D-xylulose 5-phosphate + NADPH + H+ (R05688, EC 1.1.1.267). Catalysed by 1-deoxy-D-xylulose-5-phosphate reductoisomerase: GQF42_24245, GQF42_31075.
3. 2-C-Methyl-D-erythritol 4-phosphate <=> 4-(Cytidine 5'-diphospho)-2-C-methyl-D-erythritol. 2-C-Methyl-D-erythritol 4-phosphate + CTP <=> 4-(Cytidine 5'-diphospho)-2-C-methyl-D-erythritol + Diphosphate (R05633, EC 2.7.7.60). Catalysed by 2-C-methyl-D-erythritol 4-phosphate cytidylyltransferase: GQF42_21155.
4. 4-(Cytidine 5'-diphospho)-2-C-methyl-D-erythritol <=> 2-Phospho-4-(cytidine 5'-diphospho)-2-C-methyl-D-erythritol. 4-(Cytidine 5'-diphospho)-2-C-methyl-D-erythritol + ATP <=> 2-Phospho-4-(cytidine 5'-diphospho)-2-C-methyl-D-erythritol + ADP (R05634, EC 2.7.1.148). Catalysed by 4-diphosphocytidyl-2-C-methyl-D-erythritol kinase: GQF42_19495.
5. 2-Phospho-4-(cytidine 5'-diphospho)-2-C-methyl-D-erythritol <=> 2-C-Methyl-D-erythritol 2,4-cyclodiphosphate. 2-Phospho-4-(cytidine 5'-diphospho)-2-C-methyl-D-erythritol <=> 2-C-Methyl-D-erythritol 2,4-cyclodiphosphate + CMP (R05637, EC 4.6.1.12). Catalysed by 2-C-methyl-D-erythritol 2,4-cyclodiphosphate synthase: GQF42_21150.
6. 2-C-Methyl-D-erythritol 2,4-cyclodiphosphate <=> 1-Hydroxy-2-methyl-2-butenyl 4-diphosphate. 2-C-Methyl-D-erythritol 2,4-cyclodiphosphate + 2 Reduced ferredoxin <=> 1-Hydroxy-2-methyl-2-butenyl 4-diphosphate + H2O + 2 Oxidized ferredoxin (R08689, EC 1.17.7.1). Catalysed by (E)-4-hydroxy-3-methylbut-2-enyl-diphosphate synthase: ispG (GQF42_07540), ispG (GQF42_31085), ispG (GQF42_37645). Alternatively: 1-Hydroxy-2-methyl-2-butenyl 4-diphosphate + H2O + Oxidized flavodoxin <=> 2-C-Methyl-D-erythritol 2,4-cyclodiphosphate + Reduced flavodoxin (R10859, EC 1.17.7.3). Catalysed by (E)-4-hydroxy-3-methylbut-2-enyl-diphosphate synthase: ispG.
7. 1-Hydroxy-2-methyl-2-butenyl 4-diphosphate <=> Isopentenyl diphosphate. 1-Hydroxy-2-methyl-2-butenyl 4-diphosphate + 2 Reduced ferredoxin + 2 H+ <=> Isopentenyl diphosphate + 2 Oxidized ferredoxin + H2O (R05884, EC 1.17.7.4). Catalysed by 4-hydroxy-3-methylbut-2-en-1-yl diphosphate reductase: ispH (GQF42_07535), GQF42_27740.
8. Isopentenyl diphosphate <=> Dimethylallyl diphosphate (R01123, EC 5.3.3.2). Catalysed by isopentenyl-diphosphate Delta-isomerase: GQF42_37560.

[Reaction sequence 3 (genes listed for only part of it)]
1. 5-Phospho-alpha-D-ribose 1-diphosphate <=> 1-(5-Phospho-D-ribosyl)-ATP. 1-(5-Phospho-D-ribosyl)-ATP + Diphosphate <=> ATP + 5-Phospho-alpha-D-ribose 1-diphosphate (R01071, EC 2.4.2.17). Catalysed by ATP phosphoribosyltransferase: GQF42_09760.
2. 1-(5-Phospho-D-ribosyl)-ATP <=> Phosphoribosyl-AMP. Reaction R04035.
3. Phosphoribosyl-AMP <=> 5-(5-Phospho-D-ribosylaminoformimino)-1-(5-phosphoribosyl)-imidazole-4-carboxamide. Phosphoribosyl-AMP + H2O <=> 5-(5-Phospho-D-ribosylaminoformimino)-1-(5-phosphoribosyl)-imidazole-4-carboxamide (R04037, EC 3.5.4.19). Catalysed by phosphoribosyl-AMP cyclohydrolase: hisI (GQF42_13185).
4. 5-(5-Phospho-D-ribosylaminoformimino)-1-(5-phosphoribosyl)-imidazole-4-carboxamide <=> N-(5'-Phospho-D-1'-ribulosylformimino)-5-amino-1-(5''-phospho-D-ribosyl)-4-imidazolecarboxamide (R04640, EC 5.3.1.16). Catalysed by phosphoribosyl isomerase A: priA (GQF42_13220).
5. N-(5'-Phospho-D-1'-ribulosylformimino)-5-amino-1-(5''-phospho-D-ribosyl)-4-imidazolecarboxamide <=> D-erythro-1-(Imidazol-4-yl)glycerol 3-phosphate. N-(5'-Phospho-D-1'-ribulosylformimino)-5-amino-1-(5''-phospho-D-ribosyl)-4-imidazolecarboxamide + L-Glutamine <=> D-erythro-1-(Imidazol-4-yl)glycerol 3-phosphate + 1-(5'-Phosphoribosyl)-5-amino-4-imidazolecarboxamide + L-Glutamate (R04558, EC 4.3.2.10). Catalysed by imidazole glycerol-phosphate synthase subunit HisF: hisF (GQF42_13210); imidazole glycerol-phosphate synthase subunit HisH: hisH (GQF42_13225).
6. D-erythro-1-(Imidazol-4-yl)glycerol 3-phosphate <=> 3-(Imidazol-4-yl)-2-oxopropyl phosphate. D-erythro-1-(Imidazol-4-yl)glycerol 3-phosphate <=> 3-(Imidazol-4-yl)-2-oxopropyl phosphate + H2O (R03457, EC 4.2.1.19). Catalysed by imidazoleglycerol-phosphate dehydratase: hisB (GQF42_13230).
7. 3-(Imidazol-4-yl)-2-oxopropyl phosphate <=> L-Histidinol phosphate. L-Histidinol phosphate + 2-Oxoglutarate <=> 3-(Imidazol-4-yl)-2-oxopropyl phosphate + L-Glutamate (R03243, EC 2.6.1.9). Catalysed by histidinol-phosphate aminotransferase: GQF42_12130, GQF42_13235, hisC (GQF42_22585).
8. L-Histidinol phosphate <=> L-Histidinol. Reaction R03013.
9. L-Histidinol <=> L-Histidinal. L-Histidinol + NAD+ <=> L-Histidinal + NADH + H+ (R03012, EC 1.1.1.23). Catalysed by histidinol dehydrogenase: hisD (GQF42_13240).
10. L-Histidinal <=> L-Histidine. L-Histidinal + H2O + NAD+ <=> L-Histidine + NADH + H+ (R01163, EC 1.1.1.23). Catalysed by histidinol dehydrogenase: hisD.

[Reaction sequence 4]
1. Ammonia <=> L-Glutamine. ATP + L-Glutamate + Ammonia <=> ADP + Orthophosphate + L-Glutamine (R00253, EC 6.3.1.2). Catalysed by glutamine synthetase: GQF42_10725, glnA (GQF42_13995), GQF42_14065, GQF42_14195, GQF42_37800.
2. L-Glutamine <=> Carbamoyl phosphate. 2 ATP + L-Glutamine + HCO3- + H2O <=> 2 ADP + Orthophosphate + L-Glutamate + Carbamoyl phosphate (R00575, EC 6.3.5.5). Catalysed by carbamoyl-phosphate synthase large subunit: carB (GQF42_10000); carbamoyl-phosphate synthase small subunit: carA (GQF42_10005).
3. Carbamoyl phosphate <=> L-Citrulline. Carbamoyl phosphate + L-Ornithine <=> Orthophosphate + L-Citrulline (R01398, EC 2.1.3.3). Catalysed by ornithine carbamoyltransferase: argF (GQF42_32365).
4. L-Citrulline <=> N-(L-Arginino)succinate. ATP + L-Citrulline + L-Aspartate <=> AMP + Diphosphate + N-(L-Arginino)succinate (R01954, EC 6.3.4.5). Catalysed by argininosuccinate synthase: GQF42_10470, argG (GQF42_40770).
5. N-(L-Arginino)succinate <=> L-Arginine. N-(L-Arginino)succinate <=> Fumarate + L-Arginine (R01086, EC 4.3.2.1). Catalysed by argininosuccinate lyase: argH (GQF42_10465).
6. L-Arginine <=> CO2 + Ammonia. L-Arginine + 2 H2O <=> L-Ornithine + CO2 + 2 Ammonia (R13308, EC 3.5.3.27). Catalysed by arginine dihydrolase: GQF42_08540, GQF42_30085, GQF42_36655.

[Reaction sequence 5 (genes listed for only part of it)]
1. L-Valine <=> 3-Methyl-2-oxobutanoic acid. Reaction R01214 (GQF42_10315, GQF42_30345, GQF42_41555), as in step 5 of reaction sequence 1.
2. 3-Methyl-2-oxobutanoic acid <=> 2-Dehydropantoate. 5,10-Methylenetetrahydrofolate + 3-Methyl-2-oxobutanoic acid + H2O <=> Tetrahydrofolate + 2-Dehydropantoate (R01226, EC 2.1.2.11). Catalysed by 3-methyl-2-oxobutanoate hydroxymethyltransferase: panB (GQF42_14275).
3. 2-Dehydropantoate <=> (R)-Pantoate. Reaction R02472.
4. New starting compound: L-Aspartate <=> beta-Alanine. L-Aspartate <=> beta-Alanine + CO2 (R00489, EC 4.1.1.11, 4.1.1.15). Catalysed by aspartate 1-decarboxylase: GQF42_02800, GQF42_38470; glutamate decarboxylase: GQF42_24665.
5. (R)-Pantoate + beta-Alanine <=> Pantothenate. ATP + (R)-Pantoate + beta-Alanine <=> AMP + Diphosphate + Pantothenate (R02473, EC 6.3.2.1). Catalysed by pantoate--beta-alanine ligase: GQF42_24820.

[Reaction sequence 6]
1. 3-Methyl-2-oxobutanoic acid + Acetyl-CoA <=> alpha-Isopropylmalate. alpha-Isopropylmalate + CoA <=> Acetyl-CoA + 3-Methyl-2-oxobutanoic acid + H2O (R01213, EC 2.3.3.13). Catalysed by 2-isopropylmalate synthase: leuA (GQF42_15705), GQF42_30385.
2. alpha-Isopropylmalate <=> (2R,3S)-3-Isopropylmalate. alpha-Isopropylmalate <=> 2-Isopropylmaleate + H2O (R03968, EC 4.2.1.33). Catalysed by 3-isopropylmalate/(R)-2-methylmalate dehydratase large subunit: leuC (GQF42_30535); 3-isopropylmalate/(R)-2-methylmalate dehydratase small subunit: leuD (GQF42_30540). Then: (2R,3S)-3-Isopropylmalate <=> 2-Isopropylmaleate + H2O (R04001, EC 4.2.1.33). Catalysed by 3-isopropylmalate/(R)-2-methylmalate dehydratase large subunit: leuC; 3-isopropylmalate/(R)-2-methylmalate dehydratase small subunit: leuD.
3. (2R,3S)-3-Isopropylmalate => 4-Methyl-2-oxopentanoate. (2R,3S)-3-Isopropylmalate + NAD+ <=> (2S)-2-Isopropyl-3-oxosuccinate + NADH + H+ (R04426, EC 1.1.1.85). Catalysed by 3-isopropylmalate dehydrogenase: GQF42_30340. Then: 4-Methyl-2-oxopentanoate + CO2 <=> (2S)-2-Isopropyl-3-oxosuccinate (R01652). Non-enzymatic.

[Reaction sequence 7]
1. Dimethylallyl diphosphate + Isopentenyl diphosphate <=> Geranyl diphosphate. Dimethylallyl diphosphate + Isopentenyl diphosphate <=> Diphosphate + Geranyl diphosphate (R01658, EC 2.5.1.1). Catalysed by geranylgeranyl diphosphate synthase, type I: GQF42_05810, GQF42_07530, GQF42_28810, GQF42_31480, GQF42_35535, GQF42_35540, GQF42_37625.
2. Geranyl diphosphate + Isopentenyl diphosphate <=> trans,trans-Farnesyl diphosphate. Geranyl diphosphate + Isopentenyl diphosphate <=> Diphosphate + trans,trans-Farnesyl diphosphate (R02003, EC 2.5.1.10). Catalysed by geranylgeranyl diphosphate synthase, type I: GQF42_05810, GQF42_07530, GQF42_28810, GQF42_31480, GQF42_35535, GQF42_35540, GQF42_37625.
3. trans,trans-Farnesyl diphosphate + Isopentenyl diphosphate <=> Geranylgeranyl diphosphate. trans,trans-Farnesyl diphosphate + Isopentenyl diphosphate <=> Diphosphate + Geranylgeranyl diphosphate (R02061, EC 2.5.1.29). Catalysed by geranylgeranyl diphosphate synthase, type I: GQF42_05810, GQF42_07530, GQF42_28810, GQF42_31480, GQF42_35535, GQF42_35540, GQF42_37625.

[Reaction sequence 8 (genes listed for only part of it)]
1. L-Glutamate <=> L-Glutamyl-tRNA(Glu). tRNA(Glu) + L-Glutamate + ATP <=> L-Glutamyl-tRNA(Glu) + Diphosphate + AMP (R05578, EC 6.1.1.17). Catalysed by glutamyl-tRNA synthetase: GQF42_30485.
2. L-Glutamyl-tRNA(Glu) <=> (S)-4-Amino-5-oxopentanoate. Reaction R04109.
3. (S)-4-Amino-5-oxopentanoate <=> 5-Aminolevulinate. 5-Aminolevulinate <=> (S)-4-Amino-5-oxopentanoate (R02272, EC 5.4.3.8). Catalysed by glutamate-1-semialdehyde 2,1-aminomutase: hemL (GQF42_25310), hemL (GQF42_40490).
4. 5-Aminolevulinate <=> Porphobilinogen. 2 5-Aminolevulinate <=> Porphobilinogen + 2 H2O (R00036, EC 4.2.1.24). Catalysed by porphobilinogen synthase: hemB (GQF42_25135).
5. Porphobilinogen <=> Hydroxymethylbilane. 4 Porphobilinogen + H2O <=> Hydroxymethylbilane + 4 Ammonia (R00084, EC 2.5.1.61). Catalysed by hydroxymethylbilane synthase: hemC (GQF42_05600), hemC (GQF42_25115).
6. Hydroxymethylbilane <=> Uroporphyrinogen III. Hydroxymethylbilane <=> Uroporphyrinogen III + H2O (R03165, EC 4.2.1.75). Catalysed by uroporphyrinogen III methyltransferase / synthase: GQF42_25120.
7. Uroporphyrinogen III <=> Coproporphyrinogen III. Uroporphyrinogen III <=> Coproporphyrinogen III + 4 CO2 (R03197, EC 4.1.1.37). Catalysed by uroporphyrinogen decarboxylase: hemE (GQF42_32630).
8. Coproporphyrinogen III <=> Protoporphyrinogen IX. Reaction R03220 or R06895.
9. Protoporphyrinogen IX <=> Protoporphyrin. Protoporphyrinogen IX + 3 Oxygen <=> Protoporphyrin + 3 Hydrogen peroxide (R03222, EC 1.3.3.4). Catalysed by protoporphyrinogen/coproporphyrinogen III oxidase: hemG (GQF42_32655).
10. Protoporphyrin <=> Heme. Reaction R00310.

[Reaction sequence 9 (genes listed for only part of it)]
1. L-Glutamyl-tRNA(Glu) <=> (S)-4-Amino-5-oxopentanoate. Reaction R04109.
2. (S)-4-Amino-5-oxopentanoate <=> 5-Aminolevulinate. Reaction R02272 (hemL), as in step 3 of reaction sequence 8.
3. 5-Aminolevulinate <=> Porphobilinogen. Reaction R00036 (hemB), as in step 4 of reaction sequence 8.
4. Porphobilinogen <=> Hydroxymethylbilane. Reaction R00084 (hemC), as in step 5 of reaction sequence 8.
5. Hydroxymethylbilane <=> Uroporphyrinogen III. Reaction R03165 (GQF42_25120), as in step 6 of reaction sequence 8.
6. Uroporphyrinogen III <=> Precorrin 2. 2 S-Adenosyl-L-methionine + Uroporphyrinogen III <=> 2 S-Adenosyl-L-homocysteine + Precorrin 2 (R03194, EC 2.1.1.107). Catalysed by uroporphyrin-III C-methyltransferase / precorrin-2 dehydrogenase / sirohydrochlorin ferrochelatase: cobA (GQF42_10370); uroporphyrinogen III methyltransferase / synthase: GQF42_25120.
7. Precorrin 2 <=> Sirohydrochlorin. Precorrin 2 + NAD+ <=> Sirohydrochlorin + NADH + H+ (R03947, EC 1.3.1.76). Catalysed by uroporphyrin-III C-methyltransferase / precorrin-2 dehydrogenase / sirohydrochlorin ferrochelatase: cobA.
8. Sirohydrochlorin <=> Siroheme. Siroheme + 2 H+ <=> Fe2+ + Sirohydrochlorin (R02864, EC 4.99.1.4). Catalysed by uroporphyrin-III C-methyltransferase / precorrin-2 dehydrogenase / sirohydrochlorin ferrochelatase: cobA.

[Reaction sequence 10 (genes listed for only part of it)]
1. D-Glucose 1-phosphate <=> ADP-glucose. ATP + D-Glucose 1-phosphate <=> Diphosphate + ADP-glucose (R00948, EC 2.7.7.27). Catalysed by glucose-1-phosphate adenylyltransferase: glgC (GQF42_38505).
2. ADP-glucose <=> Amylose. Reaction R02421.
3. Amylose <=> Starch (R02110, EC 2.4.1.18). Catalysed by 1,4-alpha-glucan branching enzyme: glgB (GQF42_05660), glgB (GQF42_29730).
4. Starch <=> Maltodextrin. Starch + n H2O <=> (n+1) Maltodextrin (R11261, EC 3.2.1.68). Catalysed by isoamylase: glgX (GQF42_05630), glgX (GQF42_29835), glgX (GQF42_32950), glgX (GQF42_36115).
5. Maltodextrin <=> 1-alpha-D-[(1->4)-alpha-D-Glucosyl](n-1)-alpha-D-glucopyranoside (R01824, EC 5.4.99.15). Catalysed by (1->4)-alpha-D-glucan 1-alpha-D-glucosylmutase: treY (GQF42_32940).
6. 1-alpha-D-[(1->4)-alpha-D-Glucosyl](n-1)-alpha-D-glucopyranoside <=> alpha,alpha-Trehalose. 1-alpha-D-[(1->4)-alpha-D-Glucosyl](n-1)-alpha-D-glucopyranoside + H2O <=> alpha,alpha-Trehalose + Maltodextrin (R11256, EC 3.2.1.141). Catalysed by maltooligosyltrehalose trehalohydrolase: treZ (GQF42_32910).

[Reaction sequence 11 (genes listed for only part of it)]
1. Chorismate <=> Anthranilate. Reaction R00985 or R00986.
2. Anthranilate <=> N-(5-Phospho-D-ribosyl)anthranilate. N-(5-Phospho-D-ribosyl)anthranilate + Diphosphate <=> Anthranilate + 5-Phospho-alpha-D-ribose 1-diphosphate (R01073, EC 2.4.2.18). Catalysed by anthranilate phosphoribosyltransferase: trpD (GQF42_13715).
3. N-(5-Phospho-D-ribosyl)anthranilate <=> 1-(2-Carboxyphenylamino)-1-deoxy-D-ribulose 5-phosphate (R03509, EC 5.3.1.24). Catalysed by phosphoribosyl isomerase A: priA.
4. 1-(2-Carboxyphenylamino)-1-deoxy-D-ribulose 5-phosphate <=> Indoleglycerol phosphate. 1-(2-Carboxyphenylamino)-1-deoxy-D-ribulose 5-phosphate <=> Indoleglycerol phosphate + CO2 + H2O (R03508, EC 4.1.1.48). Catalysed by indole-3-glycerol phosphate synthase: trpC (GQF42_13160).
5. Indoleglycerol phosphate <=> L-Tryptophan. L-Serine + Indoleglycerol phosphate <=> L-Tryptophan + D-Glyceraldehyde 3-phosphate + H2O (R02722, EC 4.2.1.20). Catalysed by tryptophan synthase alpha chain: GQF42_13145; tryptophan synthase beta chain: trpB (GQF42_13150).

[Reaction sequence 12]
1. Chorismate <=> Prephenate (R01715, EC 5.4.99.5). Catalysed by chorismate mutase: GQF42_26495; chorismate mutase: aroH (GQF42_11580).
2. Prephenate <=> Phenylpyruvate. Prephenate <=> Phenylpyruvate + H2O + CO2 (R01373, EC 4.2.1.51). Catalysed by prephenate dehydratase: pheA (GQF42_22480).
3. Phenylpyruvate <=> L-Phenylalanine. L-Phenylalanine + 2-Oxoglutarate <=> Phenylpyruvate + L-Glutamate (R00694, EC 2.6.1.1, 2.6.1.9). Catalysed by aspartate aminotransferase: GQF42_25940; histidinol-phosphate aminotransferase: GQF42_12130, GQF42_13235, hisC.

[Reaction sequence 13 (genes listed for only part of it)]
1. D-Glucose 1-phosphate <=> dTDP-glucose. dTTP + D-Glucose 1-phosphate <=> Diphosphate + dTDP-glucose (R02328, EC 2.7.7.24). Catalysed by glucose-1-phosphate thymidylyltransferase: rfbA (GQF42_07600).
2. dTDP-glucose <=> dTDP-4-oxo-6-deoxy-D-glucose. dTDP-glucose <=> dTDP-4-oxo-6-deoxy-D-glucose + H2O (R06513, EC 4.2.1.46). Catalysed by dTDP-glucose 4,6-dehydratase: rfbB (GQF42_07605), rfbB (GQF42_39470).
3. dTDP-4-oxo-6-deoxy-D-glucose <=> dTDP-4-dehydro-beta-L-rhamnose (R06514, EC 5.1.3.13). Catalysed by dTDP-4-dehydrorhamnose 3,5-epimerase: GQF42_07450.
4. dTDP-4-dehydro-beta-L-rhamnose <=> dTDP-L-rhamnose. Reaction R02777.

[Reaction sequence 14 (genes listed for only part of it)]
1. L-Glutamate + L-Cysteine => gamma-L-Glutamyl-L-cysteine. ATP + L-Glutamate + L-Cysteine <=> ADP + Orthophosphate + gamma-L-Glutamyl-L-cysteine (R00894, EC 6.3.2.2). Catalysed by glutamate---cysteine ligase: egtA (GQF42_38870).
2. New starting compound: L-Histidine => Hercynine. L-Histidine + 3 S-Adenosyl-L-methionine + H+ <=> Hercynine + 3 S-Adenosyl-L-homocysteine (R01169, EC 2.1.1.44). Catalysed by L-histidine Nalpha-methyltransferase: egtD (GQF42_38855).
3. gamma-L-Glutamyl-L-cysteine + Hercynine => gamma-L-Glutamyl-S-(hercyn-2-yl)-L-cysteine S-oxide. Hercynine + gamma-L-Glutamyl-L-cysteine + Oxygen <=> gamma-L-Glutamyl-S-(hercyn-2-yl)-L-cysteine S-oxide + H2O (R11013, EC 1.14.99.50). Catalysed by gamma-glutamyl hercynylcysteine S-oxide synthase: egtB (GQF42_38865).
4. gamma-L-Glutamyl-S-(hercyn-2-yl)-L-cysteine S-oxide => S-(Hercyn-2-yl)-L-cysteine S-oxide. gamma-L-Glutamyl-S-(hercyn-2-yl)-L-cysteine S-oxide + H2O <=> S-(Hercyn-2-yl)-L-cysteine S-oxide + L-Glutamate (R11021, EC 3.5.1.118). Catalysed by gamma-glutamyl hercynylcysteine S-oxide hydrolase: egtC (GQF42_38860).
5. S-(Hercyn-2-yl)-L-cysteine S-oxide => Ergothioneine. Reaction R11023.

[Further reactions]
- 3-Oxo-OPC8-CoA <=> OPC6-CoA. OPC6-CoA + Acetyl-CoA <=> CoA + 3-Oxo-OPC8-CoA (R07891, EC 2.3.1.16). Catalysed by acetyl-CoA acyltransferase: GQF42_13060, GQF42_14685, GQF42_09160, GQF42_14545, GQF42_32610.
- 3-Oxo-OPC6-CoA <=> OPC4-CoA. OPC4-CoA + Acetyl-CoA <=> CoA + 3-Oxo-OPC6-CoA (R07895, EC 2.3.1.16). Catalysed by acetyl-CoA acyltransferase: GQF42_13060, GQF42_14685, GQF42_09160, GQF42_14545, GQF42_32610.
- 3-Oxo-OPC4-CoA <=> (+)-7-Isojasmonic acid CoA. (+)-7-Isojasmonic acid CoA + Acetyl-CoA <=> CoA + 3-Oxo-OPC4-CoA (R07899, EC 2.3.1.16). Catalysed by acetyl-CoA acyltransferase: GQF42_13060, GQF42_14685, GQF42_09160, GQF42_14545, GQF42_32610.
- Geranylgeranyl diphosphate <=> Prephytoene diphosphate. 2 Geranylgeranyl diphosphate <=> Diphosphate + Prephytoene diphosphate (R02065, EC 2.5.1.32). Catalysed by 15-cis-phytoene synthase: hpnD (GQF42_37615).
- Prephytoene diphosphate <=> 15-cis-Phytoene. Prephytoene diphosphate <=> Diphosphate + 15-cis-Phytoene (R04218, EC 2.5.1.32). Catalysed by 15-cis-phytoene synthase: hpnD.
- Acetyl-CoA <=> Acetoacetyl-CoA. 2 Acetyl-CoA <=> CoA + Acetoacetyl-CoA (R00238, EC 2.3.1.16, 2.3.1.9). Catalysed by acetyl-CoA C-acetyltransferase: GQF42_06195, GQF42_08025, GQF42_13060, GQF42_14685, GQF42_19120, GQF42_29550, GQF42_37470; acetyl-CoA acyltransferase: GQF42_13060, GQF42_14685, GQF42_09160, GQF42_14545, GQF42_32610.
- trans-Anhydromevalonate 5-phosphate <=> Isopentenyl phosphate. trans-Anhydromevalonate 5-phosphate <=> Isopentenyl phosphate + CO2 (R12895, EC 4.1.1.126). Catalysed by flavin prenyltransferase: GQF42_01315, GQF42_01330, GQF42_01340, GQF42_25410, GQF42_40260.
- Hydrogen peroxide <=> Oxygen. 2 Hydrogen peroxide <=> Oxygen + 2 H2O (R00009, EC 1.11.1.6). Catalysed by catalase: GQF42_43205.
- Glycine <=> L-Serine. 5,10-Methylenetetrahydrofolate + Glycine + H2O <=> Tetrahydrofolate + L-Serine (R00945, EC 2.1.2.1). Catalysed by glycine hydroxymethyltransferase: GQF42_41655.
- Glycine <=> Ammonia. Glycine + Tetrahydrofolate + NAD+ <=> 5,10-Methylenetetrahydrofolate + Ammonia + CO2 + NADH + H+ (R01221, EC 1.4.1.27). Catalysed by glycine cleavage system P protein (glycine dehydrogenase): gcvP (GQF42_09415); dihydrolipoyl dehydrogenase: lpdA (GQF42_13900), lpdA (GQF42_41665); glycine cleavage system T protein (aminomethyltransferase): gcvT (GQF42_29950); glycine cleavage system H protein: gcvH (GQF42_29945).
- GTP <=> 2,5-Diamino-6-(5-phospho-D-ribosylamino)pyrimidin-4(3H)-one. GTP + 4 H2O <=> Formate + 2,5-Diamino-6-(5-phospho-D-ribosylamino)pyrimidin-4(3H)-one + 2 Orthophosphate (R00425, EC 3.5.4.25). Catalysed by GTP cyclohydrolase II: ribA (GQF42_21845), ribA (GQF42_37110).
- Riboflavin <=> FMN. ATP + Riboflavin <=> ADP + FMN (R00549, EC 2.7.1.26). Catalysed by riboflavin kinase / FMN adenylyltransferase: GQF42_31175.
- FMN <=> FAD. ATP + FMN <=> Diphosphate + FAD (R00161, EC 2.7.7.2). Catalysed by riboflavin kinase / FMN adenylyltransferase: GQF42_31175.
- Demethylmenaquinol <=> Menaquinol. Demethylmenaquinol + S-Adenosyl-L-methionine <=> Menaquinol + S-Adenosyl-L-homocysteine (R09736, EC 2.1.1.163). Catalysed by demethylmenaquinone methyltransferase / 2-methoxy-6-polyprenyl-1,4-benzoquinol methylase: GQF42_25500.
- 4-Hydroxy-3-polyprenylbenzoate <=> 2-Polyprenylphenol. 2-Polyprenylphenol + CO2 <=> 4-Hydroxy-3-polyprenylbenzoate (R04985, EC 4.1.1.98). Catalysed by flavin prenyltransferase: GQF42_01315, GQF42_01330, GQF42_01340, GQF42_25410, GQF42_40260.
- 2-Methoxy-6-all-trans-polyprenyl-1,4-benzoquinol <=> 5-Methoxy-2-methyl-3-(all-trans-polyprenyl)benzene-1,4-diol. S-Adenosyl-L-methionine + 2-Methoxy-6-all-trans-polyprenyl-1,4-benzoquinol <=> S-Adenosyl-L-homocysteine + 5-Methoxy-2-methyl-3-(all-trans-polyprenyl)benzene-1,4-diol (R09737, EC 2.1.1.201). Catalysed by demethylmenaquinone methyltransferase / 2-methoxy-6-polyprenyl-1,4-benzoquinol methylase: GQF42_25500.
- D-Fructose 6-phosphate <=> D-Mannose 6-phosphate. D-Mannose 6-phosphate <=> D-Fructose 6-phosphate (R00772, EC 5.3.1.8). Catalysed by mannose-6-phosphate isomerase: manA (GQF42_18780).
- D-Mannose 6-phosphate <=> D-Mannose 1-phosphate (R01818, EC 5.4.2.8). Catalysed by phosphomannomutase: GQF42_27125; mannose-1-phosphate guanylyltransferase / phosphomannomutase: GQF42_09465.
- D-Mannose 1-phosphate <=> GDP-mannose. GTP + D-Mannose 1-phosphate <=> Diphosphate + GDP-mannose (R00885, EC 2.7.7.13). Catalysed by mannose-1-phosphate guanylyltransferase / phosphomannomutase: GQF42_09465.
- Anthranilate <=> Anthraniloyl-CoA. ATP + Anthranilate + CoA <=> AMP + Diphosphate + Anthraniloyl-CoA (R00982, EC 6.2.1.32). Catalysed by 2-aminobenzoate-CoA ligase: GQF42_32410.
- Indoleglycerol phosphate <=> Indole. Indoleglycerol phosphate <=> Indole + D-Glyceraldehyde 3-phosphate (R02340, EC 4.2.1.20). Catalysed by tryptophan synthase alpha chain: GQF42_13145; tryptophan synthase beta chain: trpB.
- meso-2,6-Diaminoheptanedioate <=> L-Lysine. meso-2,6-Diaminoheptanedioate <=> L-Lysine + CO2 (R00451, EC 4.1.1.20). Catalysed by diaminopimelate decarboxylase: lysA (GQF42_29280).
- 3-Dehydroquinate <=> 3-Dehydroshikimate. 3-Dehydroquinate <=> 3-Dehydroshikimate + H2O (R03084, EC 4.2.1.10). Catalysed by 3-dehydroquinate dehydratase II: aroQ (GQF42_12660).
- Shikimate 3-phosphate <=> 5-O-(1-Carboxyvinyl)-3-phosphoshikimate. Phosphoenolpyruvate + Shikimate 3-phosphate <=> Orthophosphate + 5-O-(1-Carboxyvinyl)-3-phosphoshikimate (R03460, EC 2.5.1.19). Catalysed by 3-phosphoshikimate 1-carboxyvinyltransferase: aroA (GQF42_17460), aroA (GQF42_28645).
- 5-O-(1-Carboxyvinyl)-3-phosphoshikimate <=> Chorismate. 5-O-(1-Carboxyvinyl)-3-phosphoshikimate <=> Chorismate + Orthophosphate (R01714, EC 4.2.3.5). Catalysed by chorismate synthase: aroC (GQF42_10065).
- L-4-Hydroxyphenylglycine + L-Arginine + L-Serine <=> Nocardicin G. 5 ATP + 3 L-4-Hydroxyphenylglycine + L-Arginine + L-Serine + H2O <=> 5 AMP + 5 Diphosphate + Nocardicin G + L-4-Hydroxyphenylglycyl-L-arginine (R10880). Catalysed by MbtH protein: GQF42_03530, GQF42_27810.
- O-Phospho-L-serine <=> N-[(2S)-2-Amino-2-carboxyethyl]-L-glutamate. O-Phospho-L-serine + L-Glutamate <=> N-[(2S)-2-Amino-2-carboxyethyl]-L-glutamate + Orthophosphate (R11705, EC 2.5.1.140). Catalysed by N-(2-amino-2-carboxyethyl)-L-glutamate synthase: sbnA (GQF42_27805).
- Acetyl-CoA + Oxaloacetate <=> Citrate. Citrate + CoA <=> Acetyl-CoA + H2O + Oxaloacetate (R00351, EC 2.3.3.1). Catalysed by citrate synthase: GQF42_20610.
- Citrate <=> cis-Aconitate. Citrate <=> cis-Aconitate + H2O (R01325, EC 4.2.1.3). Catalysed by aconitate hydratase A / 2-methylisocitrate dehydratase: acnA (GQF42_32495).
- cis-Aconitate <=> Isocitrate. Isocitrate <=> cis-Aconitate + H2O (R01900, EC 4.2.1.3). Catalysed by aconitate hydratase A / 2-methylisocitrate dehydratase: acnA.
- O-Phospho-L-homoserine <=> L-Threonine. O-Phospho-L-homoserine + H2O <=> L-Threonine + Orthophosphate (R01466, EC 4.2.3.1). Catalysed by threonine synthase: GQF42_29290.
- 6-Deoxydihydrokalafungin <=> Dihydrokalafungin. 6-Deoxydihydrokalafungin + Reduced FMN + Oxygen <=> Dihydrokalafungin + FMN + H2O (R09314, EC 1.14.14.-). Catalysed by two-component flavin-dependent monooxygenase: GQF42_04675.
- dTDP-3-methyl-4-oxo-2,6-dideoxy-L-allose <=> dTDP-L-mycarose. dTDP-3-methyl-4-oxo-2,6-dideoxy-L-allose + NADPH + H+ <=> dTDP-L-mycarose + NADP+ (R06436, EC 1.1.1.-). Catalysed by dTDP-4-keto-6-deoxy-L-hexose 4-reductase: GQF42_07455.
- dTDP-4-oxo-2,6-dideoxy-D-glucose <=> dTDP-4-oxo-2,3,6-trideoxy-D-glucose. dTDP-4-oxo-2,6-dideoxy-D-glucose + Reduced ferredoxin + H+ <=> dTDP-4-oxo-2,3,6-trideoxy-D-glucose + H2O + Oxidized ferredoxin (R08930, EC 4.2.1.164). Catalysed by dTDP-4-dehydro-2,6-dideoxy-D-glucose 3-dehydratase: rfbH (GQF42_07470).
- Fe-coproporphyrin III <=> Heme. Fe-coproporphyrin III + 2 Hydrogen peroxide <=> Heme + 2 CO2 + 4 H2O (R11522, EC 1.3.98.5). Catalysed by hydrogen peroxide-dependent heme synthase: GQF42_32660.
- L-Arogenate <=> L-Phenylalanine. L-Arogenate <=> L-Phenylalanine + H2O + CO2 (R00691, EC 4.2.1.51). Catalysed by prephenate dehydratase: pheA.
- O-Acetyl-L-serine + Hydrogen sulfide <=> L-Cysteine. O-Acetyl-L-serine + Hydrogen sulfide <=> L-Cysteine + Acetate (R00897, EC 2.5.1.47). Catalysed by cysteine synthase: GQF42_06850.
- 3-Dehydroshikimate <=> 3,4-Dihydroxybenzoate. 3-Dehydroshikimate <=> 3,4-Dihydroxybenzoate + H2O (R01627, EC 4.2.1.118). Catalysed by 3-dehydroshikimate dehydratase: GQF42_37165.
- L-Lysine <=> Cadaverine. L-Lysine <=> Cadaverine + CO2 (R00462, EC 4.1.1.18). Catalysed by lysine decarboxylase: desA (GQF42_17595).
- trans,trans-Farnesyl diphosphate <=> di-trans,poly-cis-Undecaprenyl diphosphate. trans,trans-Farnesyl diphosphate + 8 Isopentenyl diphosphate <=> di-trans,poly-cis-Undecaprenyl diphosphate + 8 Diphosphate (R06447, EC 2.5.1.31). Catalysed by undecaprenyl diphosphate synthase: GQF42_15635.
- trans,trans-Farnesyl diphosphate <=> (1E,4S,5E,7R)-Germacra-1(10),5-dien-11-ol. trans,trans-Farnesyl diphosphate + H2O <=> (1E,4S,5E,7R)-Germacra-1(10),5-dien-11-ol + Diphosphate (R07647, EC 4.2.3.22). Catalysed by germacradienol/geosmin synthase: GQF42_32880.
- (1E,4S,5E,7R)-Germacra-1(10),5-dien-11-ol <=> Geosmin. (1E,4S,5E,7R)-Germacra-1(10),5-dien-11-ol + H2O <=> Geosmin + Acetone (R09487, EC 4.1.99.16). Catalysed by germacradienol/geosmin synthase: GQF42_32880.
- Acyl-carrier protein + Malonyl-CoA <=> Malonyl-[acyl-carrier protein]. Malonyl-CoA + Acyl-carrier protein <=> CoA + Malonyl-[acyl-carrier protein] (R01626, EC 2.3.1.39). Catalysed by [acyl-carrier-protein] S-malonyltransferase: GQF42_08765, GQF42_14925.
- Ultra-long-chain mono-unsaturated trans-2-enoyl-[acyl-carrier protein] <=> Ultra-long-chain mono-unsaturated acyl-[acyl-carrier protein]. Ultra-long-chain mono-unsaturated acyl-[acyl-carrier protein] + NAD+ <=> Ultra-long-chain mono-unsaturated trans-2-enoyl-[acyl-carrier protein] + NADH + H+ (R13269, EC 1.3.1.118). Catalysed by meromycolic acid enoyl-[acyl-carrier protein] reductase: fabI (GQF42_11855).
- Ultra-long-chain di-unsaturated trans-2-enoyl-[acyl-carrier protein] <=> Ultra-long-chain di-unsaturated acyl-[acyl-carrier protein]. Ultra-long-chain di-unsaturated acyl-[acyl-carrier protein] + NAD+ <=> Ultra-long-chain di-unsaturated trans-2-enoyl-[acyl-carrier protein] + NADH + H+ (R13273, EC 1.3.1.118). Catalysed by meromycolic acid enoyl-[acyl-carrier protein] reductase: fabI.
- Acetyl-CoA <=> Malonyl-CoA. ATP + Acetyl-CoA + HCO3- <=> ADP + Orthophosphate + Malonyl-CoA (R00742, EC 6.4.1.2). Catalysed by acetyl-CoA/propionyl-CoA/long-chain acyl-CoA carboxylase, biotin carboxylase, biotin carboxyl carrier protein: GQF42_27155.
- Acetaldehyde <=> Acetate. Acetaldehyde + NAD+ + H2O <=> Acetate + NADH + H+ (R00710, EC 1.2.1.3). Catalysed by aldehyde dehydrogenase (NAD+): GQF42_06015, GQF42_11265, GQF42_14605, GQF42_24630, GQF42_27110.
- Propanoyl-CoA + Acetyl-CoA <=> 2-Methylacetoacetyl-CoA. Propanoyl-CoA + Acetyl-CoA <=> CoA + 2-Methylacetoacetyl-CoA (R00927, EC 2.3.1.16). Catalysed by acetyl-CoA acyltransferase: GQF42_13060, GQF42_14685, GQF42_09160, GQF42_14545, GQF42_32610.
- cis-beta-D-Glucosyl-2-hydroxycinnamate <=> cis-2-Hydroxycinnamate. cis-beta-D-Glucosyl-2-hydroxycinnamate + H2O <=> cis-2-Hydroxycinnamate + D-Glucose (R04998, EC 3.2.1.21). Catalysed by beta-glucosidase: GQF42_14965; beta-glucosidase: GQF42_15725, GQF42_17705, GQF42_37055.
- Acetaldehyde <=> Acetate. Acetaldehyde + NADP+ + H2O <=> Acetate + NADPH + H+ (R00711, EC 1.2.1.-). Catalysed by aldehyde dehydrogenase: GQF42_07925.
- Malonyl-CoA <=> Dodecanoyl-[acyl-carrier protein]. Malonyl-CoA + Acetyl-CoA <=> Dodecanoyl-[acyl-carrier protein] (R11671). Catalysed by 3-oxoacyl-[acyl-carrier protein] reductase: GQF42_01305, GQF42_08035, GQF42_09245, fabG (GQF42_11860), GQF42_11980, GQF42_13070, fabG (GQF42_27920), GQF42_31440, GQF42_36695, GQF42_40640; [acyl-carrier-protein] S-malonyltransferase: GQF42_08765, GQF42_14925.
- L-Aspartate <=> Oxaloacetate. L-Aspartate + 2-Oxoglutarate <=> Oxaloacetate + L-Glutamate (R00355, EC 2.6.1.1). Catalysed by aspartate aminotransferase: GQF42_25940.
- Phosphoenolpyruvate + Glycerone <=> Pyruvate + Glycerone phosphate (R01012, EC 2.7.1.121). Catalysed by phosphoenolpyruvate---glycerone phosphotransferase subunit DhaK: dhaK (GQF42_06410).
- Glycerone phosphate <=> sn-Glycerol 1-phosphate. sn-Glycerol 1-phosphate + NAD+ <=> Glycerone phosphate + NADH + H+ (R05679, EC 1.1.1.261). Catalysed by glycerol-1-phosphate dehydrogenase [NAD(P)+]: GQF42_37585.
- 3-(O-Geranylgeranyl)-sn-glycerol 1-phosphate <=> 2,3-Bis-(O-geranylgeranyl)-sn-glycerol 1-phosphate. Geranylgeranyl diphosphate + 3-(O-Geranylgeranyl)-sn-glycerol 1-phosphate <=> Diphosphate + 2,3-Bis-(O-geranylgeranyl)-sn-glycerol 1-phosphate (R04520, EC 2.5.1.42). Catalysed by geranylgeranylglycerol-phosphate geranylgeranyltransferase: GQF42_07570.
- Glycerone phosphate <=> sn-Glycerol 1-phosphate. sn-Glycerol 1-phosphate + NADP+ <=> Glycerone phosphate + NADPH + H+ (R05680, EC 1.1.1.261). Catalysed by glycerol-1-phosphate dehydrogenase [NAD(P)+]: GQF42_37585.
- Pyruvate <=> Phosphoenolpyruvate. ATP + Pyruvate <=> ADP + Phosphoenolpyruvate (R00200, EC 2.7.1.40). Catalysed by pyruvate kinase: pyk (GQF42_12980), pyk (GQF42_29645).
- Pyruvate <=> Acetyl-CoA. Pyruvate + CoA + NAD+ <=> Acetyl-CoA + CO2 + NADH + H+ (R00209, EC 1.2.1.104). Catalysed by pyruvate dehydrogenase E1 component: aceE (GQF42_13915), aceE (GQF42_14875); dihydrolipoyl dehydrogenase: lpdA; pyruvate dehydrogenase E2 component (dihydrolipoyllysine-residue acetyltransferase): sucB (GQF42_13905).

This pathway is Biosynthesis of secondary metabolites - Streptomyces broussonetiae.
KEGG pathway sbro01110
Class: Pathway map
